One subsystem of AGORA2 Sarcina nov ERR2221290, a genome-scale metabolic model of Sarcina nov ERR2221290, version 2.01: 13 reactions and 9 genes.

1. Cytosine Deaminase, EC 3.5.4.1
   cytosine + Water + proton -> Ammonium + uracil  (cytosol)
   Genes: ERR2221290.contigs.RAST.CDS.2164
   Rhea 20608; KEGG R00974; MetaNetX MNXR96927

2. Pyrimidine-Nucleoside Phosphorylase (Uracil), EC 2.4.2.2, 2.4.2.3
   hydrogenphosphate + Uridine <-> alpha-D-Ribose 1-phosphate + uracil  (cytosol)
   Genes: ERR2221290.contigs.RAST.CDS.685 or ERR2221290.contigs.RAST.CDS.773
   Rhea 24391; KEGG R01876; MetaNetX MNXR103377

3. pyrimidine nucleoside phosphorylase cytosine, EC 2.4.2.2
   cytosine + alpha-D-Ribose 1-phosphate <-> Cytidine + hydrogenphosphate  (cytosol)
   Genes: ERR2221290.contigs.RAST.CDS.685
   MetaNetX MNXR4547

4. Cytidine Deaminase, EC 3.5.4.5
   Cytidine + Water + proton -> Ammonium + Uridine  (cytosol)
   Genes: ERR2221290.contigs.RAST.CDS.2790
   Rhea 16072; KEGG R01878; MetaNetX MNXR97039

5. DCMP Deaminase, EC 3.5.4.12
   dCMP + Water + proton <-> dUMP + Ammonium  (cytosol)
   Genes: ERR2221290.contigs.RAST.CDS.2421
   Rhea 22927; KEGG R01663; MetaNetX MNXR97185

6. 5-Nucleotidase (dUMP), EC 3.1.3.5, 3.1.3.89
   dUMP + Water -> Deoxyuridine + hydrogenphosphate  (cytosol)
   Genes: ERR2221290.contigs.RAST.CDS.2856 or ERR2221290.contigs.RAST.CDS.2855
   Rhea 29358; KEGG R02102; MetaNetX MNXR102028

7. DUTP Diphosphatase, EC 3.6.1.-, 3.6.1.23, 3.6.1.9
   dUTP + Water -> dUMP + proton + Diphosphate  (cytosol)
   Genes: ERR2221290.contigs.RAST.CDS.2090 or ERR2221290.contigs.RAST.CDS.1616
   Rhea 10251; KEGG R02100; MetaNetX MNXR97822

8. 5-Methylcytosine aminohydrolase, EC 3.5.4.1
   5-Methylcytosine + Water + proton -> Ammonium + Thymine  (cytosol)
   Genes: ERR2221290.contigs.RAST.CDS.2164
   MetaNetX MNXR83288

9. 5-Nucleotidase (UMP), EC 3.1.3.5
   Water + UMP -> hydrogenphosphate + Uridine  (cytosol)
   Genes: ERR2221290.contigs.RAST.CDS.2855 or ERR2221290.contigs.RAST.CDS.2856
   Rhea 29362; KEGG R00963; MetaNetX MNXR102032

10. 5-Nucleotidase (dCMP), EC 3.1.3.5, 3.1.3.89
   dCMP + Water -> Deoxycytidine + hydrogenphosphate  (cytosol)
   Genes: ERR2221290.contigs.RAST.CDS.2855 or ERR2221290.contigs.RAST.CDS.2856
   Rhea 29366; KEGG R01664; MetaNetX MNXR102033

11. Deoxycytidine Deaminase, EC 3.5.4.5
   Deoxycytidine + Water + proton -> Deoxyuridine + Ammonium  (cytosol)
   Genes: ERR2221290.contigs.RAST.CDS.2790
   Rhea 13436; KEGG R02485; MetaNetX MNXR97207

12. 5-Nucleotidase (CMP), EC 3.1.3.5, 3.1.3.91
   CMP + Water -> Cytidine + hydrogenphosphate  (cytosol)
   Genes: ERR2221290.contigs.RAST.CDS.2855 or ERR2221290.contigs.RAST.CDS.2856
   Rhea 29370; KEGG R00511; MetaNetX MNXR102034

13. 5-Nucleotidase (dTMP), EC 3.1.3.35, 3.1.3.5, 3.1.3.89
   dTMP + Water -> hydrogenphosphate + Thymidine  (cytosol)
   Genes: ERR2221290.contigs.RAST.CDS.2855 or ERR2221290.contigs.RAST.CDS.2856
   Rhea 11083; KEGG R01569; MetaNetX MNXR102035

Genes: ERR2221290.contigs.RAST.CDS.2164, ERR2221290.contigs.RAST.CDS.2790, ERR2221290.contigs.RAST.CDS.2421, ERR2221290.contigs.RAST.CDS.2090, ERR2221290.contigs.RAST.CDS.1616, ERR2221290.contigs.RAST.CDS.2856, ERR2221290.contigs.RAST.CDS.2855, ERR2221290.contigs.RAST.CDS.685, ERR2221290.contigs.RAST.CDS.773

Subsystem: Pyrimidine catabolism